One subsystem of Path2Models BMID000000142634, a genome-scale metabolic model of Lactobacillus johnsonii DPC 6026: 1 reaction and 1 gene.
The model assigns no subsystems; reactions are grouped by the KEGG pathway of their KEGG reaction, so a group may be only a fragment of its pathway. Arrows are two-way because the pipeline did not curate directions.

- H2O + 3-Dehydroshikimate ⇌ (-)-3-dehydroquinate in the intracellular. 3-Dehydroquinate hydro-lyase (EC 4.2.1.10), encoded by LJP_1688c. KEGG R03084.

Subsystem: Phenylalanine, tyrosine and tryptophan biosynthesis